Phenylpropanoid biosynthesis in Aeromonas hydrophila 187
Subsystem of AGORA2 Aeromonas hydrophila 187, a genome-scale metabolic model of Aeromonas hydrophila 187, version 2.01. It holds 4 reactions and 2 genes.

1. Coniferyl aldehyde:NADP oxidoreductase
   Coniferaldehyde + H2O + NADP+ <-> Ferulate + 2 H+ + NADPH  (cytosol)
   Genes: F880_RS0104325 or WP_026140915.1

2. Coniferyl aldehyde:NAD oxidoreductase
   Coniferaldehyde + H2O + NAD+ <-> Ferulate + 2 H+ + NADH  (cytosol)
   Genes: F880_RS0104325 or WP_026140915.1

3. sinapoyl aldehyde:NADP oxidoreductase
   H2O + NADP+ + Sinapaldehyde <-> 2 H+ + NADPH + Sinapate  (cytosol)
   Genes: F880_RS0104325 or WP_026140915.1

4. sinapoyl aldehyde:NAD oxidoreductase
   H2O + NAD+ + Sinapaldehyde <-> 2 H+ + NADH + Sinapate  (cytosol)
   Genes: F880_RS0104325 or WP_026140915.1

Genes: F880_RS0104325, WP_026140915.1